Pathway: Autophagy - yeast - Cryptococcus deneoformans B-3501A
KEGG pathway cnb04138
Organism: Cryptococcus deneoformans B-3501A (Eukaryotes > Fungi > Basidiomycetes > Tremellomycetes)
Derived from the reference map by orthology, which does not show that the pathway is active here.
Class: Cellular Processes > Transport and catabolism

Interactions and regulation (reference wiring, genes placed by orthology)
* CNBJ1560 [KRAS]/CNBA2670 [KRAS] activates CNBA3650 [PKA]/CNBH2850 [PKA].
* CNBA3650 [PKA]/CNBH2850 [PKA] indirectly inhibits CNBI0730 [ULK2] and CNBA7380 [ATG13] by phosphorylation.
* CNBA7380 [ATG13] activates CNBD0770 [ATG9] and CNBI0730 [ULK2].
* CNBI0730 [ULK2] activates CNBD0770 [ATG9] and CNBB5000 [ATG2] by phosphorylation.
* CNBB5000 [ATG2] activates CNBD0770 [ATG9] and CNBE2770 [WIPI1_2].
* CNBD0770 [ATG9] binds CNBH1330 [ATG27] and CNBD0970 [ATG11].
* CNBD0770 [ATG9] activates CNBE2770 [WIPI1_2].
* CNBD4410 [RAPTOR]/CNBA2950 [RAPTOR] binds CNBF1080 [MTOR].
* CNBM1000 [MLST8] binds CNBF1080 [MTOR].
* The complex of CNBI0730 [ULK2] + CNBF0250 [SNF1] + CNBB2830 [SAK1] activates CNBF0250 [SNF1] by phosphorylation.
* CNBF0250 [SNF1] indirectly activates CNBI0730 [ULK2].
* CNBH3200 [ACTR2] group (CNBH3200 [ACTR2], CNBD1190 [ACTR3], CNBA2920 [ARPC5], CNBD3630 [ARPC4], CNBJ1520 [ARPC3], CNBF3750 [ARPC1A_B], CNBE4410 [ARPC2]) activates CNBD0970 [ATG11].
* CNBA7010 [SPT]/CNBC0170 [SPT] inhibits the complex of CNBD4410 [RAPTOR]/CNBA2950 [RAPTOR] + CNBF1080 [MTOR] + CNBM1000 [MLST8].
* The complex of CNBD4410 [RAPTOR]/CNBA2950 [RAPTOR] + CNBF1080 [MTOR] + CNBM1000 [MLST8] activates CNBN0340 [SCH9] by phosphorylation.
* The complex of CNBD4410 [RAPTOR]/CNBA2950 [RAPTOR] + CNBF1080 [MTOR] + CNBM1000 [MLST8] inhibits CNBA7380 [ATG13] by phosphorylation.
* CNBN0340 [SCH9] inhibits CNBH0400 [MAPK7] and CNBC6630 [RIM15].
* CNBH0400 [MAPK7] inhibits CNBA3650 [PKA]/CNBH2850 [PKA] by phosphorylation.
* The complex of CNBM1630 [EIF2AK4] + CNBH0230 [EIF2S1] + CNBD4410 [RAPTOR]/CNBA2950 [RAPTOR] + CNBF1080 [MTOR] + CNBM1000 [MLST8] inhibits CNBM1630 [EIF2AK4] by phosphorylation.
* CNBM1630 [EIF2AK4] activates CNBH0230 [EIF2S1] by phosphorylation.
* The complex of CNBA3070 [IGBP1] + CNBD4410 [RAPTOR]/CNBA2950 [RAPTOR] + CNBF1080 [MTOR] + CNBM1000 [MLST8] + CNBE3610 [PPP2C] activates CNBA3070 [IGBP1] by phosphorylation.
* CNBA3070 [IGBP1] activates CNBE3610 [PPP2C].
* CNBE3610 [PPP2C] indirectly inhibits CNBI0730 [ULK2] by dephosphorylation.
* CNBJ0950 [TIPRL] inhibits CNBA3070 [IGBP1].
* CNBC4490 [BECN] binds CNBB2580 [PIK3C3].
* CNBB2580 [PIK3C3] activates 1-Phosphatidyl-D-myo-inositol by phosphorylation.
* CNBN2290 [IPMK]/CNBC2980 [IPMK] indirectly inhibits 1-Phosphatidyl-1D-myo-inositol 3-phosphate.
* 1-Phosphatidyl-1D-myo-inositol 3-phosphate activates CNBE2770 [WIPI1_2].
* CNBK1860 [PIK3R4] activates CNBB2580 [PIK3C3].
* CNBA3590 [MTMR6_7_8] activates 1-Phosphatidyl-1D-myo-inositol 3-phosphate by dephosphorylation.
* CNBC2080 [IP6K] indirectly inhibits 1-Phosphatidyl-1D-myo-inositol 3-phosphate.
* CNBH0170 [ATG7] activates CNBE3120 [ATG12] and CNBA7760 [GABARAP].
* CNBN2440 [ATG5] binds CNBE3120 [ATG12].
* The complex of CNBE3120 [ATG12] + CNBN2440 [ATG5] indirectly activates CNBA7760 [GABARAP].
* The complex of CNBE3120 [ATG12] + CNBN2440 [ATG5] activates CNBK3080 [ATG3].
* CNBK3080 [ATG3] activates CNBA7760 [GABARAP].
* CNBK2020 [ATG4] activates CNBA7760 [GABARAP].
* CNBK2020 [ATG4] inhibits the complex of Phosphatidylethanolamine + CNBA7760 [GABARAP].

Genes
* CNBJ1560: hypothetical protein [K07827]
* CNBA2670: hypothetical protein [K07827]
* CNBA3650: hypothetical protein [K04345; EC 2.7.11.11]
* CNBH2850: hypothetical protein [K04345; EC 2.7.11.11]
* CNBB2830: hypothetical protein [K21157; EC 2.7.11.1]
* CNBF0250: hypothetical protein [K12761; EC 2.7.11.1]
* CNBI0730: hypothetical protein [K08269; EC 2.7.11.1]
* CNBA7380: hypothetical protein [K08331]
* CNBD0770: hypothetical protein [K17907]
* CNBB5000: hypothetical protein [K17906]
* CNBE2770: hypothetical protein [K17908]
* CNBH1330: hypothetical protein [K21141]
* CNBD0970: hypothetical protein [K08330]
* CNBH3200: hypothetical protein [K17260]
* CNBD1190: hypothetical protein [K18584]
* CNBF3750: hypothetical protein [K05757]
* CNBE4410: hypothetical protein [K05758]
* CNBJ1520: hypothetical protein [K05756]
* CNBD3630: hypothetical protein [K05755]
* CNBA2920: hypothetical protein [K05754]
* CNBN0340: hypothetical protein [K19800; EC 2.7.11.1]
* CNBH0400: hypothetical protein [K04464; EC 2.7.11.24]
* CNBA7010: hypothetical protein [K00654; EC 2.3.1.50]
* CNBC0170: hypothetical protein [K00654; EC 2.3.1.50]
* CNBD4410: hypothetical protein [K07204]
* CNBA2950: hypothetical protein [K07204]
* CNBF1080: hypothetical protein [K07203; EC 2.7.11.1]
* CNBM1000: hypothetical protein [K08266]
* CNBA3070: hypothetical protein [K17606]
* CNBE3610: hypothetical protein [K04382; EC 3.1.3.16]
* CNBJ0950: hypothetical protein [K17607]
* CNBC6630: hypothetical protein [K12767; EC 2.7.11.36]
* CNBM1630: hypothetical protein [K16196; EC 2.7.11.1]
* CNBH0230: hypothetical protein [K03237]
* CNBL0280: hypothetical protein [K06655; EC 2.7.11.22]
* CNBA7760: hypothetical protein [K08341]
* CNBC4490: hypothetical protein [K08334]
* CNBK1860: hypothetical protein [K08333; EC 2.7.11.1]
* CNBB2580: hypothetical protein [K00914; EC 2.7.1.137]
* CNBN2290: hypothetical protein [K00915; EC 2.7.1.140, 2.7.1.151]
* CNBC2980: hypothetical protein [K00915; EC 2.7.1.140, 2.7.1.151]
* CNBC2080: hypothetical protein [K07756; EC 2.7.4.21]
* CNBA3590: hypothetical protein [K18083; EC 3.1.3.64, 3.1.3.95]
* CNBE3120: hypothetical protein [K08336]
* CNBH0170: hypothetical protein [K08337]
* CNBN2440: hypothetical protein [K08339]
* CNBK3080: hypothetical protein [K08343]
* CNBK2020: hypothetical protein [K08342; EC 3.4.22.-]
* CNBK1900: hypothetical protein [K08502]
* CNBG2060: hypothetical protein [K08493]
* CNBK2530: hypothetical protein [K08516]
* CNBF0670: hypothetical protein [K06027; EC 3.6.4.6]
* CNBH1380: hypothetical protein [K15296]
* CNBK2830: hypothetical protein [K07897; EC 3.6.5.2]
* CNBD5300: hypothetical protein [K20195]
* CNBN1020: hypothetical protein [K20179]
* CNBB5050: hypothetical protein [K20180]
* CNBC6050: hypothetical protein [K20181]
* CNBE1750: hypothetical protein [K20182]
* CNBA1900: hypothetical protein [K20177]
* CNBF1360: hypothetical protein [K20178]
* CNBL0600: hypothetical protein [K20183]
* CNBH2420: hypothetical protein [K20184]
* CNBB4420: hypothetical protein [K12479]
* CNBA5450: hypothetical protein [K01381; EC 3.4.23.25]
* CNBI1350: hypothetical protein [K01381; EC 3.4.23.25]
* CNBJ2870: hypothetical protein [K01336; EC 3.4.21.48, 3.4.21.-]
* CNBC6140: hypothetical protein [K17900; EC 3.1.1.3]
* CNBF4340: hypothetical protein [K06902]
* CNBD0300: hypothetical protein [K14209]
